A KEGG organism pathway
Organism: Pantoea piersonii (Prokaryotes > Bacteria > Enterobacteria > Pantoea) (part 2 of 2)
Derived from the reference map by orthology, which does not show that the pathway is active here.

[Further reactions]
N6-Acetyl-N6-hydroxy-L-lysine <=> N2-Citryl-N6-acetyl-N6-hydroxy-L-lysine. Citrate + N6-Acetyl-N6-hydroxy-L-lysine + ATP <=> N2-Citryl-N6-acetyl-N6-hydroxy-L-lysine + AMP + Diphosphate (R10090, EC 6.3.2.38). Catalysed by N2-citryl-N6-acetyl-N6-hydroxylysine synthase: N5580_21640.
N2-Citryl-N6-acetyl-N6-hydroxy-L-lysine <=> Aerobactin. N2-Citryl-N6-acetyl-N6-hydroxy-L-lysine + N6-Acetyl-N6-hydroxy-L-lysine + ATP <=> Aerobactin + AMP + Diphosphate (R10091, EC 6.3.2.39). Catalysed by aerobactin synthase: iucC (N5580_21630).
L-Serine <=> O-Acetyl-L-serine. L-Serine + Acetyl-CoA <=> O-Acetyl-L-serine + CoA (R00586, EC 2.3.1.30). Catalysed by serine O-acetyltransferase: cysE (N5580_17815).
Hydrogen sulfide + O-Acetyl-L-serine <=> Acetate + L-Cysteine. O-Acetyl-L-serine + Hydrogen sulfide <=> L-Cysteine + Acetate (R00897, EC 2.5.1.47). Catalysed by cysteine synthase: N5580_13640.
L-Serine <=> 5,10-Methylenetetrahydromethanopterin. L-Serine + 5,6,7,8-Tetrahydromethanopterin <=> 5,10-Methylenetetrahydromethanopterin + Glycine + H2O (R09099, EC 2.1.2.1). Catalysed by glycine hydroxymethyltransferase: N5580_04320.
2-Phospho-D-glycerate <=> 3-Phospho-D-glycerate (R01518, EC 5.4.2.11). Catalysed by 2,3-bisphosphoglycerate-dependent phosphoglycerate mutase: gpmA (N5580_12320); 2,3-bisphosphoglycerate-dependent phosphoglycerate mutase: gpmB (N5580_15535).
alpha-D-Glucose 6-phosphate <=> beta-D-Fructose 6-phosphate (R02740, EC 5.3.1.9). Catalysed by glucose-6-phosphate isomerase: pgi.
4-Hydroxybenzoate <=> Phenol. 4-Hydroxybenzoate <=> Phenol + CO2 (R01238, EC 4.1.1.61). Catalysed by flavin prenyltransferase: N5580_05370.
Formate <=> CO2. Formate + NAD+ <=> H+ + CO2 + NADH (R00519, EC 1.17.1.9). Catalysed by formate dehydrogenase major subunit: fdhF (N5580_20280); formate dehydrogenase iron-sulfur subunit: fdxH (N5580_00240); formate dehydrogenase subunit gamma: fdoI (N5580_00235).
Formaldehyde <=> Formate. Formaldehyde + NAD+ + H2O <=> Formate + NADH + H+ (R00604, EC 1.2.1.46). Catalysed by glutathione-independent formaldehyde dehydrogenase: N5580_22355.
S-(Hydroxymethyl)glutathione <=> S-Formylglutathione. S-(Hydroxymethyl)glutathione + NAD+ <=> S-Formylglutathione + NADH + H+ (R06983, EC 1.1.1.284). Catalysed by S-(hydroxymethyl)glutathione dehydrogenase / alcohol dehydrogenase: N5580_05795.
S-Formylglutathione <=> Formate. S-Formylglutathione + H2O <=> Formate + Glutathione (R00527, EC 3.1.2.12). Catalysed by S-formylglutathione hydrolase: fghA (N5580_05790).
D-Gluconic acid <=> 6-Phospho-D-gluconate. ATP + D-Gluconic acid <=> ADP + 6-Phospho-D-gluconate (R01737, EC 2.7.1.12). Catalysed by gluconokinase: gntK (N5580_01050).
D-Gluconic acid <=> 2-Keto-D-gluconic acid. D-Gluconic acid + NADP+ <=> 2-Keto-D-gluconic acid + NADPH + H+ (R01739, EC 1.1.1.215). Catalysed by glyoxylate/hydroxypyruvate/2-ketogluconate reductase: ghrB.
D-Gluconic acid <=> 2-Keto-D-gluconic acid. D-Gluconic acid + FAD <=> 2-Keto-D-gluconic acid + FADH2 (R01741, EC 1.1.99.3). Catalysed by gluconate 2-dehydrogenase alpha chain: N5580_00765, N5580_06380, N5580_15890, N5580_16655, N5580_21720, N5580_21755; gluconate 2-dehydrogenase gamma chain: N5580_00760, N5580_06385, N5580_15895, N5580_16660, N5580_21715, N5580_21760.
2-Dehydro-3-deoxy-D-gluconate <=> (4S)-4,6-Dihydroxy-2,5-dioxohexanoate. 2-Dehydro-3-deoxy-D-gluconate + NAD+ <=> (4S)-4,6-Dihydroxy-2,5-dioxohexanoate + NADH + H+ (R01542, EC 1.1.1.127). Catalysed by 2-dehydro-3-deoxy-D-gluconate 5-dehydrogenase: kduD (N5580_09945).
L-Aspartate 4-semialdehyde <=> (2S,4S)-4-Hydroxy-2,3,4,5-tetrahydrodipicolinate. L-Aspartate 4-semialdehyde + Pyruvate <=> (2S,4S)-4-Hydroxy-2,3,4,5-tetrahydrodipicolinate + H2O (R10147, EC 4.3.3.7). Catalysed by 4-hydroxy-tetrahydrodipicolinate synthase: dapA (N5580_04625), N5580_15060, N5580_19040, N5580_21545.
L-2,4-Diaminobutanoate <=> 1,3-Diaminopropane. L-2,4-Diaminobutanoate <=> 1,3-Diaminopropane + CO2 (R07650, EC 4.1.1.86). Catalysed by L-2,4-diaminobutyrate decarboxylase: N5580_19415.
3-Hydroxypimeloyl-CoA <=> 3-Oxopimeloyl-CoA. 3-Hydroxypimeloyl-CoA + NAD+ <=> 3-Oxopimeloyl-CoA + NADH + H+ (R05305, EC 1.1.1.35). Catalysed by 3-hydroxyacyl-CoA dehydrogenase / enoyl-CoA hydratase / 3-hydroxybutyryl-CoA epimerase: fadJ; 3-hydroxyacyl-CoA dehydrogenase / enoyl-CoA hydratase / 3-hydroxybutyryl-CoA epimerase / enoyl-CoA isomerase: fadB.
3-Oxopimeloyl-CoA <=> Glutaryl-CoA. 3-Oxopimeloyl-CoA + CoA <=> Glutaryl-CoA + Acetyl-CoA (R05586, EC 2.3.1.16). Catalysed by acetyl-CoA acyltransferase: fadI, fadA.
Xanthine <=> Urate. Xanthine + NAD+ + H2O <=> Urate + NADH + H+ (R02103, EC 1.17.1.4). Catalysed by xanthine dehydrogenase YagR molybdenum-binding subunit: N5580_21360; xanthine dehydrogenase YagS FAD-binding subunit: N5580_21355; xanthine dehydrogenase YagT iron-sulfur-binding subunit: N5580_21350.
5-Hydroxyisourate <=> 5-Hydroxy-2-oxo-4-ureido-2,5-dihydro-1H-imidazole-5-carboxylate. 5-Hydroxyisourate + H2O <=> 5-Hydroxy-2-oxo-4-ureido-2,5-dihydro-1H-imidazole-5-carboxylate (R06601, EC 3.5.2.17). Catalysed by 5-hydroxyisourate hydrolase: uraH (N5580_10555), uraH (N5580_14510).
5-Hydroxy-2-oxo-4-ureido-2,5-dihydro-1H-imidazole-5-carboxylate <=> (S)-Allantoin. 5-Hydroxy-2-oxo-4-ureido-2,5-dihydro-1H-imidazole-5-carboxylate <=> (S)-Allantoin + CO2 (R06604, EC 4.1.1.97). Catalysed by 2-oxo-4-hydroxy-4-carboxy-5-ureidoimidazoline decarboxylase: uraD (N5580_14515).
(S)-Allantoin <=> Allantoate. (S)-Allantoin + H2O <=> Allantoate (R02425, EC 3.5.2.5). Catalysed by allantoinase: puuE (N5580_14585).
Ammonia <=> L-Glutamine. ATP + L-Glutamate + Ammonia <=> ADP + Orthophosphate + L-Glutamine (R00253, EC 6.3.1.2). Catalysed by glutamine synthetase: glnA (N5580_18085).
Allantoate <=> (S)-Ureidoglycine. Allantoate + H2O <=> (S)-Ureidoglycine + Ammonia + CO2 (R02423, EC 3.5.3.9). Catalysed by allantoate deiminase: hpxK (N5580_14520).
(S)-Allantoin <=> (R)(-)-Allantoin (R03925, EC 5.1.99.3). Catalysed by allantoin racemase: hpxA (N5580_14590).
Urate <=> 5-Hydroxyisourate. Urate + NADH + H+ + Oxygen <=> 5-Hydroxyisourate + NAD+ + H2O (R09514, EC 1.14.13.113). Catalysed by FAD-dependent urate hydroxylase: hpxO (N5580_09080).
3'-Phosphoadenylyl sulfate <=> Adenylyl sulfate. 3'-Phosphoadenylyl sulfate + H2O <=> Adenylyl sulfate + Orthophosphate (R00508, EC 3.1.3.7). Catalysed by 3'(2'), 5'-bisphosphate nucleotidase: cysQ (N5580_02045).
O-Succinyl-L-homoserine + Hydrogen sulfide <=> L-Homocysteine + Succinate (R01288, EC 2.5.1.48). Catalysed by cystathionine gamma-synthase: metB (N5580_17685).
Thiosulfate <=> Sulfite. Thiosulfate + Cyanide ion <=> Sulfite + Thiocyanate (R01931, EC 2.8.1.1). Catalysed by thiosulfate/3-mercaptopyruvate sulfurtransferase: sseA (N5580_04380); thiosulfate sulfurtransferase: glpE (N5580_01105).
Parapyruvate <=> Pyruvate. Parapyruvate <=> 2 Pyruvate (R00008, EC 4.1.3.17). Catalysed by 4-hydroxy-4-methyl-2-oxoglutarate aldolase: N5580_20055.
D-Glucose 1-phosphate <=> UDP-glucose. UTP + D-Glucose 1-phosphate <=> Diphosphate + UDP-glucose (R00289, EC 2.7.7.9). Catalysed by UTP--glucose-1-phosphate uridylyltransferase: galF (N5580_06140), galU (N5580_07830).
UDP-glucose <=> UDP-glucuronate. UDP-glucose + H2O + 2 NAD+ <=> UDP-glucuronate + 2 NADH + 2 H+ (R00286, EC 1.1.1.22). Catalysed by UDPglucose 6-dehydrogenase: N5580_07835.
4-Carboxy-4-hydroxy-2-oxoadipate <=> Pyruvate + Oxaloacetate. 4-Carboxy-4-hydroxy-2-oxoadipate <=> Oxaloacetate + Pyruvate (R00350, EC 4.1.3.17). Catalysed by 4-hydroxy-4-methyl-2-oxoglutarate aldolase: N5580_20055.
O-Phospho-L-serine <=> L-Serine. O-Phospho-L-serine + H2O <=> L-Serine + Orthophosphate (R00582, EC 3.1.3.3). Catalysed by phosphoserine phosphatase: serB (N5580_15585).
(R)-Lactate <=> Pyruvate. (R)-Lactate + NAD+ <=> Pyruvate + NADH + H+ (R00704, EC 1.1.1.28). Catalysed by D-lactate dehydrogenase (quinone): dld (N5580_12085); D-lactate dehydrogenase: N5580_08695.
Ethanol <=> Acetaldehyde. Ethanol + NADP+ <=> Acetaldehyde + NADPH + H+ (R00746, EC 1.1.1.2). Catalysed by alcohol/geraniol dehydrogenase (NADP+): N5580_20505; alcohol dehydrogenase (NADP+): N5580_08420, N5580_16820, N5580_18455.
Ethanol <=> Acetaldehyde. Ethanol + NAD+ <=> Acetaldehyde + NADH + H+ (R00754, EC 1.1.1.1). Catalysed by S-(hydroxymethyl)glutathione dehydrogenase / alcohol dehydrogenase: N5580_05795; acetaldehyde dehydrogenase / alcohol dehydrogenase: adhE; alcohol dehydrogenase, propanol-preferring: adhP (N5580_13745).
D-Fructose 1-phosphate <=> Glycerone phosphate. D-Fructose 1-phosphate <=> Glycerone phosphate + D-Glyceraldehyde (R02568, EC 4.1.2.13). Catalysed by fructose-bisphosphate aldolase, class II: N5580_02680, N5580_02685, fbaA, N5580_09280; fructose-bisphosphate aldolase, class I: fbaB.
D-Glucose 1-phosphate <=> alpha-D-Glucose. D-Glucose 1-phosphate + H2O <=> alpha-D-Glucose + Orthophosphate (R00947, EC 3.1.3.10). Catalysed by glucose-1-phosphatase: agp (N5580_11255); glucose-1-phosphatase: yihX (N5580_18075).
alpha-D-Glucose <=> beta-D-Glucose (R01602, EC 5.1.3.3). Catalysed by aldose 1-epimerase: galM (N5580_12315).
beta-D-Glucose <=> beta-D-Glucose 6-phosphate. ATP + beta-D-Glucose <=> ADP + beta-D-Glucose 6-phosphate (R01600, EC 2.7.1.2). Catalysed by glucokinase: glk (N5580_04945).
alpha-D-Glucose <=> alpha-D-Glucose 6-phosphate. ATP + alpha-D-Glucose <=> ADP + alpha-D-Glucose 6-phosphate (R01786, EC 2.7.1.2). Catalysed by glucokinase: glk.
D-Glucose 1-phosphate <=> alpha-D-Glucose 6-phosphate (R00959, EC 5.4.2.2). Catalysed by phosphoglucomutase: pgm (N5580_12545).
Butanal <=> Butanoyl-CoA. Butanal + CoA + NAD+ <=> Butanoyl-CoA + NADH + H+ (R01172, EC 1.2.1.10). Catalysed by acetaldehyde dehydrogenase / alcohol dehydrogenase: adhE.
myo-Inositol <=> 2,4,6/3,5-Pentahydroxycyclohexanone. myo-Inositol + NAD+ <=> 2,4,6/3,5-Pentahydroxycyclohexanone + NADH + H+ (R01183, EC 1.1.1.18). Catalysed by myo-inositol 2-dehydrogenase / D-chiro-inositol 1-dehydrogenase: N5580_00895, N5580_12955, N5580_16495, N5580_20805.
2,4,6/3,5-Pentahydroxycyclohexanone <=> 3D-3,5/4-Trihydroxycyclohexane-1,2-dione. 2,4,6/3,5-Pentahydroxycyclohexanone <=> 3D-3,5/4-Trihydroxycyclohexane-1,2-dione + H2O (R02782, EC 4.2.1.44). Catalysed by inosose dehydratase: iolE (N5580_00890), N5580_16480, iolE (N5580_19075).
3D-3,5/4-Trihydroxycyclohexane-1,2-dione <=> 5-Deoxy-D-glucuronate. 3D-3,5/4-Trihydroxycyclohexane-1,2-dione + H2O <=> 5-Deoxy-D-glucuronate (R08603, EC 3.7.1.22). Catalysed by 3D-(3,5/4)-trihydroxycyclohexane-1,2-dione acylhydrolase (decyclizing): iolD (N5580_00900).
5-Deoxy-D-glucuronate <=> 2-Deoxy-5-keto-D-gluconic acid (R08503, EC 5.3.1.30). Catalysed by 5-deoxy-glucuronate isomerase: iolB (N5580_00880).
2-Deoxy-5-keto-D-gluconic acid <=> 2-Deoxy-5-keto-D-gluconic acid 6-phosphate. 2-Deoxy-5-keto-D-gluconic acid + ATP <=> 2-Deoxy-5-keto-D-gluconic acid 6-phosphate + ADP (R05661, EC 2.7.1.92). Catalysed by 5-dehydro-2-deoxygluconokinase: iolC (N5580_00905).
Benzoyl phosphate <=> Benzoate. Benzoyl phosphate + H2O <=> Benzoate + Orthophosphate (R01421, EC 3.6.1.7). Catalysed by acylphosphatase: yccX (N5580_11280).
D-Glucuronate <=> D-Fructuronate (R01482, EC 5.3.1.12). Catalysed by glucuronate isomerase: uxaC.
Pyridoxine <=> Pyridoxal. Pyridoxine + NADP+ <=> Pyridoxal + NADPH + H+ (R01708, EC 1.1.1.65). Catalysed by pyridoxine 4-dehydrogenase: N5580_19450.
Pyridoxamine <=> Pyridoxal. Pyridoxamine + H2O + Oxygen <=> Pyridoxal + Ammonia + Hydrogen peroxide (R01710, EC 1.4.3.5). Catalysed by pyridoxamine 5'-phosphate oxidase: pdxH (N5580_09615).
Pyridoxine <=> Pyridoxal. Pyridoxine + Oxygen <=> Pyridoxal + Hydrogen peroxide (R01711, EC 1.4.3.5). Catalysed by pyridoxamine 5'-phosphate oxidase: pdxH.
L-Homoserine <=> O-Phospho-L-homoserine. ATP + L-Homoserine <=> ADP + O-Phospho-L-homoserine (R01771, EC 2.7.1.39). Catalysed by homoserine kinase: thrB (N5580_15505).
O-Phospho-L-homoserine <=> L-Threonine. O-Phospho-L-homoserine + H2O <=> L-Threonine + Orthophosphate (R01466, EC 4.2.3.1). Catalysed by threonine synthase: thrC (N5580_15500).
L-Threonine <=> Glycine. L-Threonine <=> Glycine + Acetaldehyde (R00751, EC 4.1.2.48). Catalysed by threonine aldolase: ltaE (N5580_11670).
L-Homoserine <=> L-Aspartate 4-semialdehyde. L-Homoserine + NAD+ <=> L-Aspartate 4-semialdehyde + NADH + H+ (R01773, EC 1.1.1.3). Catalysed by bifunctional aspartokinase / homoserine dehydrogenase 1: thrA; bifunctional aspartokinase / homoserine dehydrogenase 2: N5580_17680.
L-Homoserine <=> L-Aspartate 4-semialdehyde. L-Homoserine + NADP+ <=> L-Aspartate 4-semialdehyde + NADPH + H+ (R01775, EC 1.1.1.3). Catalysed by bifunctional aspartokinase / homoserine dehydrogenase 1: thrA; bifunctional aspartokinase / homoserine dehydrogenase 2: N5580_17680.
L-Homoserine <=> O-Succinyl-L-homoserine. Succinyl-CoA + L-Homoserine <=> CoA + O-Succinyl-L-homoserine (R01777, EC 2.3.1.46). Catalysed by homoserine O-succinyltransferase/O-acetyltransferase: metA (N5580_16965).
L-Rhamnose <=> L-Rhamnulose (R02437, EC 5.3.1.14). Catalysed by L-rhamnose isomerase: N5580_08900.
L-Rhamnulose <=> L-Rhamnulose 1-phosphate. ATP + L-Rhamnulose <=> ADP + L-Rhamnulose 1-phosphate (R03014, EC 2.7.1.5). Catalysed by rhamnulokinase: rhaB (N5580_08895).
L-Rhamnulose 1-phosphate <=> (S)-Lactaldehyde + Glycerone phosphate. L-Rhamnulose 1-phosphate <=> Glycerone phosphate + (S)-Lactaldehyde (R02263, EC 4.1.2.19). Catalysed by rhamnulose-1-phosphate aldolase: rhaD (N5580_08905).
(S)-Lactaldehyde <=> (S)-Lactate. (S)-Lactaldehyde + NAD+ + H2O <=> (S)-Lactate + NADH + H+ (R01446, EC 1.2.1.22). Catalysed by lactaldehyde dehydrogenase / glycolaldehyde dehydrogenase: aldA.
2,4-Diketo-3-deoxy-L-fuconate <=> (S)-Lactate. 2,4-Diketo-3-deoxy-L-fuconate + H2O <=> (S)-Lactate + Pyruvate (R10691, EC 3.7.1.26). Catalysed by 2,4-didehydro-3-deoxy-L-rhamnonate hydrolase: N5580_20000.
D-Mannonate <=> D-Fructuronate. D-Mannonate + NAD+ <=> D-Fructuronate + NADH + H+ (R02454, EC 1.1.1.57). Catalysed by fructuronate reductase: N5580_05965.
N-Succinyl-LL-2,6-diaminoheptanedioate <=> LL-2,6-Diaminoheptanedioate. N-Succinyl-LL-2,6-diaminoheptanedioate + H2O <=> Succinate + LL-2,6-Diaminoheptanedioate (R02734, EC 3.5.1.18). Catalysed by succinyl-diaminopimelate desuccinylase: dapE (N5580_04660).
LL-2,6-Diaminoheptanedioate <=> meso-2,6-Diaminoheptanedioate (R02735, EC 5.1.1.7). Catalysed by diaminopimelate epimerase: dapF (N5580_17370).
meso-2,6-Diaminoheptanedioate <=> L-Lysine. meso-2,6-Diaminoheptanedioate <=> L-Lysine + CO2 (R00451, EC 4.1.1.20). Catalysed by diaminopimelate decarboxylase: lysA (N5580_03480).
Oxamate + Carbamoyl phosphate <=> Oxalureate. Carbamoyl phosphate + Oxamate <=> Orthophosphate + Oxalureate (R02937, EC 2.1.3.5). Catalysed by oxamate carbamoyltransferase: N5580_14565.
D-Fructose <=> D-Fructose 1-phosphate. Protein N(pi)-phospho-L-histidine + D-Fructose <=> Protein histidine + D-Fructose 1-phosphate (R03232, EC 2.7.1.202). Catalysed by fructose PTS system EIIA component: N5580_02700; fructose PTS system EIIB component: N5580_02695; fructose PTS system EIIBC or EIIC component: N5580_02690, fruA (N5580_05755).
2-Carboxy-2,5-dihydro-5-oxofuran-2-acetate <=> 2-Oxo-2,3-dihydrofuran-5-acetate. 2-Carboxy-2,5-dihydro-5-oxofuran-2-acetate <=> 2-Oxo-2,3-dihydrofuran-5-acetate + CO2 (R03470, EC 4.1.1.44). Catalysed by 4-carboxymuconolactone decarboxylase: N5580_19430.
D-Allose <=> D-Allose 6-phosphate. ATP + D-Allose <=> ADP + D-Allose 6-phosphate (R03576, EC 2.7.1.55). Catalysed by allose kinase: alsK (N5580_19795).
D-Allulose 6-phosphate <=> D-Fructose 6-phosphate (R09031, EC 5.1.3.-). Catalysed by D-allulose-6-phosphate 3-epimerase: alsE (N5580_19790).
Geraniol <=> Geranial. Geraniol + NADP+ <=> Geranial + NADPH + H+ (R03581, EC 1.1.1.183). Catalysed by alcohol/geraniol dehydrogenase (NADP+): N5580_20505.
7-Methyl-3-oxo-6-octenoyl-CoA <=> 5-Methylhex-4-enoyl-CoA + Acetyl-CoA. 7-Methyl-3-oxo-6-octenoyl-CoA + CoA <=> 5-Methylhex-4-enoyl-CoA + Acetyl-CoA (R08091, EC 2.3.1.16). Catalysed by acetyl-CoA acyltransferase: fadI, fadA.
(2E)-5-Methylhexa-2,4-dienoyl-CoA <=> 3-Hydroxy-5-methylhex-4-enoyl-CoA. (2E)-5-Methylhexa-2,4-dienoyl-CoA + H2O <=> 3-Hydroxy-5-methylhex-4-enoyl-CoA (R08093, EC 4.2.1.17). Catalysed by 3-hydroxyacyl-CoA dehydrogenase / enoyl-CoA hydratase / 3-hydroxybutyryl-CoA epimerase: fadJ; 3-hydroxyacyl-CoA dehydrogenase / enoyl-CoA hydratase / 3-hydroxybutyryl-CoA epimerase / enoyl-CoA isomerase: fadB.
3-Hydroxy-5-methylhex-4-enoyl-CoA <=> 5-Methyl-3-oxo-4-hexenoyl-CoA. 3-Hydroxy-5-methylhex-4-enoyl-CoA + NAD+ <=> 5-Methyl-3-oxo-4-hexenoyl-CoA + NADH + H+ (R08094, EC 1.1.1.35). Catalysed by 3-hydroxyacyl-CoA dehydrogenase / enoyl-CoA hydratase / 3-hydroxybutyryl-CoA epimerase: fadJ; 3-hydroxyacyl-CoA dehydrogenase / enoyl-CoA hydratase / 3-hydroxybutyryl-CoA epimerase / enoyl-CoA isomerase: fadB.
5-Methyl-3-oxo-4-hexenoyl-CoA <=> 3-Methylcrotonyl-CoA. 5-Methyl-3-oxo-4-hexenoyl-CoA + CoA <=> 3-Methylcrotonyl-CoA + Acetyl-CoA (R08095, EC 2.3.1.16). Catalysed by acetyl-CoA acyltransferase: fadI, fadA.
O-Phospho-L-serine <=> 3-Phosphonooxypyruvate. O-Phospho-L-serine + 2-Oxoglutarate <=> 3-Phosphonooxypyruvate + L-Glutamate (R04173, EC 2.6.1.52). Catalysed by phosphoserine aminotransferase: serC (N5580_11560).
2,3,4,5-Tetrahydrodipicolinate <=> (2S,4S)-4-Hydroxy-2,3,4,5-tetrahydrodipicolinate. 2,3,4,5-Tetrahydrodipicolinate + NAD+ + H2O <=> (2S,4S)-4-Hydroxy-2,3,4,5-tetrahydrodipicolinate + NADH + H+ (R04198, EC 1.17.1.8). Catalysed by 4-hydroxy-tetrahydrodipicolinate reductase: dapB (N5580_15415).
2,3,4,5-Tetrahydrodipicolinate <=> (2S,4S)-4-Hydroxy-2,3,4,5-tetrahydrodipicolinate. 2,3,4,5-Tetrahydrodipicolinate + NADP+ + H2O <=> (2S,4S)-4-Hydroxy-2,3,4,5-tetrahydrodipicolinate + NADPH + H+ (R04199, EC 1.17.1.8). Catalysed by 4-hydroxy-tetrahydrodipicolinate reductase: dapB.
Protoanemonin <=> cis-Acetylacrylate. Protoanemonin + H2O <=> cis-Acetylacrylate (R05510, EC 3.1.1.45). Catalysed by carboxymethylenebutenolidase: N5580_17275, N5580_20655.
2,3,4,5-Tetrahydrodipicolinate <=> N-Succinyl-2-L-amino-6-oxoheptanedioate. Succinyl-CoA + 2,3,4,5-Tetrahydrodipicolinate + H2O <=> CoA + N-Succinyl-2-L-amino-6-oxoheptanedioate (R04365, EC 2.3.1.117). Catalysed by 2,3,4,5-tetrahydropyridine-2,6-dicarboxylate N-succinyltransferase: dapD (N5580_14845).
N-Succinyl-LL-2,6-diaminoheptanedioate <=> N-Succinyl-2-L-amino-6-oxoheptanedioate. N-Succinyl-LL-2,6-diaminoheptanedioate + 2-Oxoglutarate <=> N-Succinyl-2-L-amino-6-oxoheptanedioate + L-Glutamate (R04475, EC 2.6.1.17). Catalysed by acetylornithine/N-succinyldiaminopimelate aminotransferase: N5580_01310.
(1E,3E)-4-Hydroxybuta-1,3-diene-1,2,4-tricarboxylate <=> (1E)-4-Oxobut-1-ene-1,2,4-tricarboxylate. (1E)-4-Oxobut-1-ene-1,2,4-tricarboxylate <=> (1E,3E)-4-Hydroxybuta-1,3-diene-1,2,4-tricarboxylate (R07839, EC 5.3.2.8). Catalysed by 4-oxalomesaconate tautomerase: N5580_20050.
cis-4-Carboxymethylenebut-2-en-4-olide <=> 2-Maleylacetate. cis-4-Carboxymethylenebut-2-en-4-olide + H2O <=> 2-Maleylacetate (R03893, EC 3.1.1.45). Catalysed by carboxymethylenebutenolidase: N5580_17275, N5580_20655.
Chloroacetaldehyde <=> Chloroacetic acid. Chloroacetaldehyde + NAD+ + H2O <=> Chloroacetic acid + NADH + H+ (R05286, EC 1.2.1.3). Catalysed by aldehyde dehydrogenase (NAD+): N5580_06550.
Chloroacetic acid <=> Glycolate. Chloroacetic acid + H2O <=> Glycolate + Hydrochloric acid (R05287, EC 3.8.1.2, 3.8.1.3). Catalysed by 2-haloacid dehalogenase: N5580_06555; haloacetate dehalogenase: N5580_12920, N5580_19970.
trans-3-Chloro-2-propene-1-ol <=> trans-3-Chloroallyl aldehyde. trans-3-Chloro-2-propene-1-ol + NAD+ <=> trans-3-Chloroallyl aldehyde + NADH + H+ (R05233, EC 1.1.1.1). Catalysed by S-(hydroxymethyl)glutathione dehydrogenase / alcohol dehydrogenase: N5580_05795; acetaldehyde dehydrogenase / alcohol dehydrogenase: adhE; alcohol dehydrogenase, propanol-preferring: adhP.
trans-3-Chloroallyl aldehyde <=> trans-3-Chloroacrylic acid. trans-3-Chloroallyl aldehyde + H2O <=> trans-3-Chloroacrylic acid + 2 H+ (R05237, EC 1.2.1.3). Catalysed by aldehyde dehydrogenase (NAD+): N5580_06550.
cis-3-Chloro-2-propene-1-ol <=> cis-3-Chloroallyl aldehyde. cis-3-Chloro-2-propene-1-ol + NAD+ <=> cis-3-Chloroallyl aldehyde + NADH + H+ (R05234, EC 1.1.1.1). Catalysed by S-(hydroxymethyl)glutathione dehydrogenase / alcohol dehydrogenase: N5580_05795; acetaldehyde dehydrogenase / alcohol dehydrogenase: adhE; alcohol dehydrogenase, propanol-preferring: adhP.
cis-3-Chloroallyl aldehyde <=> cis-3-Chloroacrylic acid. cis-3-Chloroallyl aldehyde + H2O <=> cis-3-Chloroacrylic acid + 2 H+ (R05238, EC 1.2.1.3). Catalysed by aldehyde dehydrogenase (NAD+): N5580_06550.
Benzoylacetyl-CoA <=> Benzoyl-CoA. Benzoylacetyl-CoA + CoA <=> Benzoyl-CoA + Acetyl-CoA (R05506, EC 2.3.1.16). Catalysed by acetyl-CoA acyltransferase: fadI, fadA.
cis-2-Chloro-4-carboxymethylenebut-2-en-1,4-olide <=> 2-Chloromaleylacetate. cis-2-Chloro-4-carboxymethylenebut-2-en-1,4-olide + H2O <=> 2-Chloromaleylacetate (R05511, EC 3.1.1.45). Catalysed by carboxymethylenebutenolidase: N5580_17275, N5580_20655.
trans-4-Carboxymethylenebut-2-en-4-olide <=> 2-Maleylacetate. trans-4-Carboxymethylenebut-2-en-4-olide + H2O <=> 2-Maleylacetate (R06838, EC 3.1.1.45). Catalysed by carboxymethylenebutenolidase: N5580_17275, N5580_20655.
Urea-1-carboxylate <=> CO2. Urea-1-carboxylate + H2O <=> 2 CO2 + 2 Ammonia (R00005, EC 3.5.1.54). Catalysed by allophanate hydrolase: atzF (N5580_19750).
D-Mannonate <=> 2-Dehydro-3-deoxy-D-gluconate. D-Mannonate <=> 2-Dehydro-3-deoxy-D-gluconate + H2O (R05606, EC 4.2.1.8). Catalysed by mannonate dehydratase: uxuA (N5580_00835); mannonate dehydratase: N5580_05980.
N-Cyclohexylformamide <=> Cyclohexyl isocyanide. N-Cyclohexylformamide <=> Cyclohexyl isocyanide + H2O (R05771, EC 4.2.1.103). Catalysed by cyclohexyl-isocyanide hydratase: N5580_20590.
2,5-Dichloro-carboxymethylenebut-2-en-4-olide <=> 2,5-Dichloro-4-oxohex-2-enedioate. 2,5-Dichloro-carboxymethylenebut-2-en-4-olide + H2O <=> 2,5-Dichloro-4-oxohex-2-enedioate (R06835, EC 3.1.1.45). Catalysed by carboxymethylenebutenolidase: N5580_17275, N5580_20655.
1-Hydroxymethylnaphthalene <=> 1-Naphthaldehyde. 1-Hydroxymethylnaphthalene + NAD+ <=> 1-Naphthaldehyde + NADH + H+ (R06917, EC 1.1.1.1). Catalysed by S-(hydroxymethyl)glutathione dehydrogenase / alcohol dehydrogenase: N5580_05795; acetaldehyde dehydrogenase / alcohol dehydrogenase: adhE; alcohol dehydrogenase, propanol-preferring: adhP.
(2-Naphthyl)methanol <=> 2-Naphthaldehyde. (2-Naphthyl)methanol + NAD+ <=> 2-Naphthaldehyde + NADH + H+ (R06927, EC 1.1.1.1). Catalysed by S-(hydroxymethyl)glutathione dehydrogenase / alcohol dehydrogenase: N5580_05795; acetaldehyde dehydrogenase / alcohol dehydrogenase: adhE; alcohol dehydrogenase, propanol-preferring: adhP.
Trinitrotoluene <=> 4-Hydroxylamino-2,6-dinitrotoluene. Trinitrotoluene + 2 NADPH + 2 H+ <=> 4-Hydroxylamino-2,6-dinitrotoluene + 2 NADP+ + H2O (R08014, EC 1.-.-.-). Catalysed by nitroreductase: nfsA (N5580_11755); nitroreductase / dihydropteridine reductase: nfsB (N5580_20095); N-ethylmaleimide reductase: N5580_09685, N5580_19700.
Trinitrotoluene <=> 4-Hydroxylamino-2,6-dinitrotoluene. Trinitrotoluene + 2 NADH + 2 H+ <=> 4-Hydroxylamino-2,6-dinitrotoluene + 2 NAD+ + H2O (R08017, EC 1.-.-.-). Catalysed by nitroreductase: nfsA; nitroreductase / dihydropteridine reductase: nfsB; N-ethylmaleimide reductase: N5580_09685, N5580_19700.
Trinitrotoluene <=> 2-Hydroxylamino-4,6-dinitrotoluene. Trinitrotoluene + 2 NADH + 2 H+ <=> 2-Hydroxylamino-4,6-dinitrotoluene + 2 NAD+ + H2O (R08042, EC 1.-.-.-). Catalysed by nitroreductase: nfsA; nitroreductase / dihydropteridine reductase: nfsB; N-ethylmaleimide reductase: N5580_09685, N5580_19700.
Nerol <=> cis-Citral. Nerol + NADP+ <=> cis-Citral + NADPH + H+ (R08083, EC 1.1.1.183). Catalysed by alcohol/geraniol dehydrogenase (NADP+): N5580_20505.
5-Fluoromuconolactone <=> 2-Maleylacetate. 5-Fluoromuconolactone + H2O <=> 2-Maleylacetate + Hydrofluoric acid (R08120, EC 3.1.1.45). Catalysed by carboxymethylenebutenolidase: N5580_17275, N5580_20655.
4-Fluoromuconolactone <=> 2-Maleylacetate. 4-Fluoromuconolactone + H2O <=> 2-Maleylacetate + Hydrofluoric acid (R08121, EC 3.1.1.45). Catalysed by carboxymethylenebutenolidase: N5580_17275, N5580_20655.
L-Fucono-1,5-lactone <=> L-Fuconate. L-Fucono-1,5-lactone + H2O <=> L-Fuconate (R10689, EC 3.1.1.120). Catalysed by L-fucono-1,5-lactonase: N5580_19990.
L-Fuconate <=> 2-Dehydro-3-deoxy-L-fuconate. L-Fuconate <=> 2-Dehydro-3-deoxy-L-fuconate + H2O (R03688, EC 4.2.1.68). Catalysed by L-fuconate dehydratase: N5580_19995.
2-Dehydro-3-deoxy-L-fuconate <=> 2,4-Diketo-3-deoxy-L-fuconate. 2-Dehydro-3-deoxy-L-fuconate + NAD+ <=> 2,4-Diketo-3-deoxy-L-fuconate + NADH + H+ (R10690, EC 1.1.1.434). Catalysed by 2-dehydro-3-deoxy-L-fuconate 4-dehydrogenase: N5580_20005.
2,3,5-Trichlorodienelactone <=> 2,3,5-Trichloromaleylacetate. 2,3,5-Trichlorodienelactone + H2O <=> 2,3,5-Trichloromaleylacetate (R09136, EC 3.1.1.45). Catalysed by carboxymethylenebutenolidase: N5580_17275, N5580_20655.
3-Chloro-2-methyldienelactone <=> 3-Chloro-2-methylmaleylacetate. 3-Chloro-2-methyldienelactone + H2O <=> 3-Chloro-2-methylmaleylacetate (R09220, EC 3.1.1.45). Catalysed by carboxymethylenebutenolidase: N5580_17275, N5580_20655.
2-Chloro-5-methyl-cis-dienelactone <=> 2-Chloro-5-methylmaleylacetate. 2-Chloro-5-methyl-cis-dienelactone + H2O <=> 2-Chloro-5-methylmaleylacetate (R09222, EC 3.1.1.45). Catalysed by carboxymethylenebutenolidase: N5580_17275, N5580_20655.
Gallate <=> 1,2,3-Trihydroxybenzene. Gallate <=> 1,2,3-Trihydroxybenzene + CO2 (R03247, EC 4.1.1.59). Catalysed by gallate decarboxylase subunit C: N5580_19410.
Ethanol <=> Acetaldehyde. Ethanol + Ubiquinone <=> Acetaldehyde + Ubiquinol (R09479, EC 1.1.5.5). Catalysed by alcohol dehydrogenase (quinone), cytochrome c subunit: N5580_16650.
1D-chiro-Inositol <=> 1-Keto-D-chiro-inositol. 1D-chiro-Inositol + NAD+ <=> 1-Keto-D-chiro-inositol + NADH + H+ (R09951, EC 1.1.1.369). Catalysed by myo-inositol 2-dehydrogenase / D-chiro-inositol 1-dehydrogenase: N5580_00895, N5580_12955, N5580_16495, N5580_20805.
1-Keto-D-chiro-inositol <=> 2,4,6/3,5-Pentahydroxycyclohexanone (R09952, EC 5.3.99.11). Catalysed by 2-keto-myo-inositol isomerase: N5580_00870.
Methanesulfonic acid <=> Sulfite. Methanesulfonic acid + Reduced FMN + Oxygen <=> FMN + Sulfite + H2O + Formaldehyde (R10206, EC 1.14.14.34, 1.14.14.5). Catalysed by FMN reductase: ssuE (N5580_11415); alkanesulfonate monooxygenase: N5580_04910, ssuD (N5580_11425).
Oxamate <=> Ammonia + Oxalate. Oxamate + H2O <=> Oxalate + Ammonia (R11617, EC 3.5.1.126). Catalysed by oxamate amidohydrolase: N5580_14555.
beta-L-Fucopyranose <=> L-Fucono-1,5-lactone. beta-L-Fucopyranose + NADP+ <=> L-Fucono-1,5-lactone + NADPH + H+ (R13105, EC 1.1.1.435). Catalysed by L-fucose dehydrogenase: N5580_19985.
3,24-Dioxocholest-4-en-26-oyl-CoA <=> 3-Oxochol-4-en-24-oyl-CoA. 3,24-Dioxocholest-4-en-26-oyl-CoA + CoA <=> 3-Oxochol-4-en-24-oyl-CoA + Propanoyl-CoA (R13467, EC 2.3.1.16). Catalysed by acetyl-CoA acyltransferase: fadI, fadA.
3,22-Dioxochol-4-en-24-oyl-CoA <=> 3-Oxopregnene-20-carboxyl-CoA. 3,22-Dioxochol-4-en-24-oyl-CoA + CoA <=> 3-Oxopregnene-20-carboxyl-CoA + Acetyl-CoA (R13471, EC 2.3.1.16). Catalysed by acetyl-CoA acyltransferase: fadI, fadA.
3-[(3aS,4S,5R,7aS)-5-Hydroxy-7a-methyl-1-oxooctahydro-1H-inden-4-yl]-3-oxopropanoyl-CoA <=> (3aS,4S,5R,7aS)-5-Hydroxy-7a-methyl-1-oxooctahydro-1H-indene-4-carboxyl-CoA + Acetyl-CoA. 3-[(3aS,4S,5R,7aS)-5-Hydroxy-7a-methyl-1-oxooctahydro-1H-inden-4-yl]-3-oxopropanoyl-CoA + CoA <=> (3aS,4S,5R,7aS)-5-Hydroxy-7a-methyl-1-oxooctahydro-1H-indene-4-carboxyl-CoA + Acetyl-CoA (R13479, EC 2.3.1.16). Catalysed by acetyl-CoA acyltransferase: fadI, fadA.
9-Carboxy-6-methyl-3,7-dioxononanoyl-CoA <=> 7-Carboxy-4-methyl-5-oxoheptanoyl-CoA. 9-Carboxy-6-methyl-3,7-dioxononanoyl-CoA + CoA <=> 7-Carboxy-4-methyl-5-oxoheptanoyl-CoA + Acetyl-CoA (R13483, EC 2.3.1.16). Catalysed by acetyl-CoA acyltransferase: fadI, fadA.
Guanidine <=> Carboxyguanidine. ATP + Guanidine + HCO3- <=> ADP + Orthophosphate + Carboxyguanidine (R13626, EC 6.3.4.26). Catalysed by urea/guanidine carboxylase: uca (N5580_19745).

[Other genes on the map]
kduI (N5580_09940): 5-dehydro-4-deoxy-D-glucuronate isomerase [K01815; EC 5.3.1.17]
N5580_09255: cupin domain-containing protein [K26933; EC 4.2.99.25]

This pathway is Microbial metabolism in diverse environments - Pantoea piersonii.
KEGG pathway kpie01120

[Modules complete in this genome]
Pentose phosphate pathway (Pentose phosphate cycle) (M00004)
Pentose phosphate pathway, oxidative phase, glucose-6P => ribulose-5P (M00006)
Pentose phosphate pathway, non-oxidative phase, fructose-6P => ribose-5P (M00007)
Assimilatory sulfate reduction, sulfate => H2S (M00176)
Assimilatory nitrate reduction, nitrate => ammonia (M00531)
Dissimilatory nitrate reduction, nitrate => ammonia (M00530)
Galacturonate degradation, bacteria, galacturonate => pyruvate + glyceraldehyde-3P (M00631)
Phosphate acetyltransferase-acetate kinase pathway, acetyl-CoA => acetate (M00579)
CAM (Crassulacean acid metabolism), dark (M00168)
